Vitamin B6 metabolism - Pseudomonas putida HB3267
KEGG pathway ppuh00750
Organism: Pseudomonas putida HB3267 (Prokaryotes > Bacteria > other Gammaproteobacteria > Pseudomonas)
Projected from a reference pathway through KEGG orthologs, so not all of it need apply to this organism.
Class: Metabolism > Metabolism of cofactors and vitamins

[Pyridoxal phosphate biosynthesis, erythrose-4P => pyridoxal-P (module M00124, complete in this genome)]
1) D-Erythrose 4-phosphate <=> 4-Phospho-D-erythronate. D-Erythrose 4-phosphate + NAD+ + H2O <=> 4-Phospho-D-erythronate + NADH + H+ (R01825, EC 1.2.1.72). Catalysed by D-erythrose 4-phosphate dehydrogenase: B479_24280.
2) 4-Phospho-D-erythronate <=> 2-Oxo-3-hydroxy-4-phosphobutanoate. 4-Phospho-D-erythronate + NAD+ <=> 2-Oxo-3-hydroxy-4-phosphobutanoate + NADH + H+ (R04210, EC 1.1.1.290). Catalysed by erythronate-4-phosphate dehydrogenase: B479_08205.
3) 2-Oxo-3-hydroxy-4-phosphobutanoate <=> O-Phospho-4-hydroxy-L-threonine. O-Phospho-4-hydroxy-L-threonine + 2-Oxoglutarate <=> 2-Oxo-3-hydroxy-4-phosphobutanoate + L-Glutamate (R05085, EC 2.6.1.52). Catalysed by phosphoserine aminotransferase: B479_06835.
4) O-Phospho-4-hydroxy-L-threonine => 2-Amino-3-oxo-4-phosphonooxybutyrate. O-Phospho-4-hydroxy-L-threonine + NAD+ <=> 2-Amino-3-oxo-4-phosphonooxybutyrate + NADH + H+ (R05681, EC 1.1.1.262). Catalysed by 4-hydroxythreonine-4-phosphate dehydrogenase: pdxA (B479_02490).
5) 2-Amino-3-oxo-4-phosphonooxybutyrate => 3-Amino-2-oxopropyl phosphate. 2-Amino-3-oxo-4-phosphonooxybutyrate <=> 3-Amino-2-oxopropyl phosphate + CO2 (R07406, EC 1.1.1.262). Catalysed by 4-hydroxythreonine-4-phosphate dehydrogenase: pdxA.
6) 3-Amino-2-oxopropyl phosphate => Pyridoxine phosphate. 3-Amino-2-oxopropyl phosphate + 1-Deoxy-D-xylulose 5-phosphate <=> Pyridoxine phosphate + Orthophosphate + 2 H2O (R05838, EC 2.6.99.2). Catalysed by pyridoxine 5-phosphate synthase: B479_21115.
7) Pyridoxine phosphate => Pyridoxal phosphate. Pyridoxine phosphate + Oxygen <=> Hydrogen peroxide + Pyridoxal phosphate (R00278, EC 1.4.3.5). Catalysed by pyridoxamine 5'-phosphate oxidase: B479_20705, B479_16565.

[Further reactions]
O-Phospho-4-hydroxy-L-threonine => 4-Hydroxy-L-threonine. O-Phospho-4-hydroxy-L-threonine + H2O <=> 4-Hydroxy-L-threonine + Orthophosphate (R05086, EC 4.2.3.1). Catalysed by threonine synthase: B479_03760, B479_05675.
Pyridoxal => Pyridoxal phosphate. ATP + Pyridoxal <=> ADP + Pyridoxal phosphate (R00174, EC 2.7.1.35). Catalysed by pyridoxine kinase: B479_26520.
Pyridoxine <=> Pyridoxal. Pyridoxine + Oxygen <=> Pyridoxal + Hydrogen peroxide (R01711, EC 1.4.3.5). Catalysed by pyridoxamine 5'-phosphate oxidase: B479_20705, B479_16565.
Pyridoxine => Pyridoxine phosphate. ATP + Pyridoxine <=> ADP + Pyridoxine phosphate (R01909, EC 2.7.1.35). Catalysed by pyridoxine kinase: B479_26520.
Pyridoxamine phosphate => Pyridoxal phosphate. Pyridoxamine phosphate + H2O + Oxygen <=> Pyridoxal phosphate + Ammonia + Hydrogen peroxide (R00277, EC 1.4.3.5). Catalysed by pyridoxamine 5'-phosphate oxidase: B479_20705, B479_16565.
Pyridoxamine <=> Pyridoxal. Pyridoxamine + H2O + Oxygen <=> Pyridoxal + Ammonia + Hydrogen peroxide (R01710, EC 1.4.3.5). Catalysed by pyridoxamine 5'-phosphate oxidase: B479_20705, B479_16565.
Pyridoxamine => Pyridoxamine phosphate. ATP + Pyridoxamine <=> ADP + Pyridoxamine phosphate (R02493, EC 2.7.1.35). Catalysed by pyridoxine kinase: B479_26520.

[Modules complete in this genome]
Pyridoxal phosphate biosynthesis, erythrose-4P => pyridoxal-P (M00124)
